L-arginine degradation I (arginase pathway) in an organism or community that the file does not name
Subsystem of 2775506928_genes (wtscott31/megasphaera-mjr8396c-gem), a genome-scale metabolic model of an organism or community that the file does not name. It holds 6 reactions and 2 genes.

reaction | equation | compartment | EC | gene rule | PMID
L-Glutamate 5-semialdehyde:NAD+ oxidoreductase | H2O + NAD + L-Glutamate5-semialdehyde → 2 H+ + L-Glutamate + NADH | cytosol | 1.2.1.88 | 2776383028 or 2776383276 | -
(S)-1-pyrroline-5-carboxylate:NAD+ oxidoreductase | 2 H2O + NAD + 1-Pyrroline-5-carboxylate → H+ + L-Glutamate + NADH | cytosol | 1.2.1.88 | 2776383028 or 2776383276 | -
(S)-1-pyrroline-5-carboxylate:NADP+ oxidoreductase | 2 H2O + NADP + 1-Pyrroline-5-carboxylate → H+ + L-Glutamate + NADPH | cytosol | 1.2.1.88 | 2776383028 or 2776383276 | -
L-1-Pyrroline-3-hydroxy-5-carboxylate:NAD+ oxidoreductase | 2 H2O + NAD + 3-Hydroxy-L-1-pyrroline-5-carboxylate ⇌ H+ + NADH + 4-Hydroxy-L-glutamate | cytosol | 1.2.1.88 | 2776383028 or 2776383276 | -
L-1-Pyrroline-3-hydroxy-5-carboxylate:NADP+ oxidoreductase | 2 H2O + NADP + 3-Hydroxy-L-1-pyrroline-5-carboxylate ⇌ H+ + NADPH + 4-Hydroxy-L-glutamate | cytosol | 1.2.1.88 | 2776383028 or 2776383276 | -
L-erythro-4-Hydroxyglutamate:NAD+ oxidoreductase | 2 H+ + NADH + 4-Hydroxy-L-glutamate ⇌ H2O + NAD + L-4-Hydroxyglutamatesemialdehyde | cytosol | 1.2.1.88 | 2776383028 or 2776383276 | -

Genes: 2776383028, 2776383276